# De Novo Triacylglycerol Biosynthesis TG(18:2(9Z,12Z)/20:3(5Z,8Z,11Z)/22:1(13Z)) (SMP0090783, PW091803)

Organism: Rattus norvegicus
Category: Metabolic

## Summary
A triglyceride (TG, triacylglycerol, TAG, or triacylglyceride) is an ester derived from glycerol and three fatty acids. Triglycerides are the main constituents of body fat in humans and other animals, as well as vegetable fat. They are also present in the blood to enable the bidirectional transference of adipose fat and blood glucose from the liver, and are a major component of human skin oils (Wikipedia). De novo biosynthesis of triglycerides is also known as the phosphatidic acid pathway, and it is mainly associated with the liver and adipose tissue. All membrane-localized enzymes are coloured dark green in the image. First, dihydroxyacetone phosphate (or glycerone phosphate) from glycolysis is used by the cytosolic enzyme glycerol-3-phosphate dehydrogenase [NAD(+)] to synthesize sn-glycerol 3-phosphate. Second, the mitochondrial outer membrane enzyme glycerol-3-phosphate acyltransferase esterifies an acyl-group to the sn-1 position of sn-glycerol 3-phosphate to form 1-acyl-sn-glycerol 3-phosphate (lysophosphatidic acid or LPA). The next three steps are localized to the endoplasmic reticulum membrane. The enzyme 1-acyl-sn-glycerol-3-phosphate acyltransferase converts LPA into phosphatidic acid (1,2-diacyl-sn-glycerol 3-phosphate) by esterifying an acyl-group to the sn-2 position of the glycerol backbone. Next, magnesium-dependent phosphatidate phosphatase catalyzes the conversion of phosphatidic acid into diacylglycerol. Last, the enzyme diacylglycerol O-acyltransferase synthesizes triacylglycerol from diacylglycerol and a fatty acyl-CoA.

## Reactions
1. NADH + Dihydroxyacetone phosphate + Hydrogen Ion => NAD + Glycerol 3-phosphate; catalyst: Glycerol-3-phosphate dehydrogenase [NAD(+)], cytoplasmic (Gpd1l)
2. Linoleoyl-CoA + Glycerol 3-phosphate => Coenzyme A + LPA(18:2(9Z,12Z)/0:0); catalyst: Glycerol-3-phosphate acyltransferase 2, mitochondrial (Gpat2)
3. Transport: LPA(18:2(9Z,12Z)/0:0) [Mitochondrial Outer Membrane] => LPA(18:2(9Z,12Z)/0:0) [Endoplasmic Reticulum Membrane]
4. LPA(18:2(9Z,12Z)/0:0) + Meadoyl-CoA => Coenzyme A + PA(18:2(9Z,12Z)/20:3(5Z,8Z,11Z)); catalyst: 1-acylglycerol-3-phosphate O-acyltransferase 1
5. Water + PA(18:2(9Z,12Z)/20:3(5Z,8Z,11Z)) => Phosphate + DG(18:2(9Z,12Z)/20:3(5Z,8Z,11Z)/0:0); catalyst: Lipin 2
6. DG(18:2(9Z,12Z)/20:3(5Z,8Z,11Z)/0:0) + Erucoyl-CoA => Coenzyme A + TG(18:2(9Z,12Z)/20:3(5Z,8Z,11Z)/22:1(13Z)); catalyst: Diacylglycerol O-acyltransferase (Dgat1)

## Linked pathways
Glycolysis via Dihydroxyacetone phosphate

## Proteins
Glycerol-3-phosphate dehydrogenase [NAD(+)] (Gpd1l, D3ZAP9); Glycerol-3-phosphate acyltransferase 2, mitochondrial (Gpat2, D3ZI76); 1-acylglycerol-3-phosphate O-acyltransferase 1; Lipin 2; Diacylglycerol O-acyltransferase 1 (Dgat1, Q9ERM3)

## Metabolites
Coenzyme A; DG(18:2(9Z,12Z)/20:3(5Z,8Z,11Z)/0:0); Dihydroxyacetone phosphate; Erucoyl-CoA; Glycerol 3-phosphate; Hydrogen Ion; LPA(18:2(9Z,12Z)/0:0); Linoleoyl-CoA; Meadoyl-CoA; NAD; NADH; PA(18:2(9Z,12Z)/20:3(5Z,8Z,11Z)); Phosphate; TG(18:2(9Z,12Z)/20:3(5Z,8Z,11Z)/22:1(13Z)); Water